AGORA2 Streptococcus agalactiae BSU133: Glutamate metabolism
Organism: Streptococcus agalactiae BSU133
5 reactions and 5 genes.

1. L-Alanine Transaminase, EC 2.6.1.2
   2-Oxoglutarate + L-alanine <-> L-glutamate + Pyruvate  (cytosol)
   Genes: 1105233.3.1840.peg
   Rhea 19456; KEGG R00258; MetaNetX MNXR95698

2. ATP:L-glutamate 1-phosphotransferase
   ATP + L-glutamate + H+ <-> ADP + L-Glutamyl 1-phosphate  (cytosol)
   Genes: QOR44_RS08600 [WP_001096753.1] or SAG0103_RS117330

3. Glutamine Synthetase, EC 6.3.1.2
   ATP + L-glutamate + Ammonium -> ADP + L-glutamine + H+ + phosphate  (cytosol)
   Genes: 1105233.3.671_18.peg
   Rhea 16172; KEGG R00253; MetaNetX MNXR100024

4. glutamate racemase, EC 5.1.1.3
   D-Glutamate <-> L-glutamate  (cytosol)
   Genes: 1105233.3.1913.peg
   MetaNetX MNXR31606

5. 1-pyrroline-5-carboxylate dehydrogenase, EC 1.5.1.12
   1-Pyrroline-5-carboxylate + 2 H2O + NAD+ -> L-glutamate + H+ + NADH  (cytosol)
   MetaNetX MNXR69619